Path2Models BMID000000140965: Flavonoid biosynthesis
Organism: Verrucosispora maris (strain AB-18-032)
1 reaction and 1 gene.
The model assigns no subsystems; reactions are grouped by the KEGG pathway of their KEGG reaction, so a group may be only a fragment of its pathway. Arrows are two-way because the pipeline did not curate directions.

1. S-Adenosyl-L-methionine:caffeoyl-CoA 3-O-methyltransferase, EC 2.1.1.104
   H(+) + S-adenosyl-L-homocysteine + feruloyl-CoA ⇌ S-adenosyl-L-methionine + caffeoyl-CoA  (intracellular)
   Genes: MetaCyc_GI1P_880_MONOMER